Isoflavonoid biosynthesis in Acidaminococcus fermentans DSM 20731
Subsystem of Acidaminococcus fermentans DSM 20731 (complicatedZ/CGP), a genome-scale metabolic model of Acidaminococcus fermentans DSM 20731. It holds 8 reactions and 2 genes.
The model file names no subsystems; reactions are grouped by the subsystem or pathway that their identifiers have in BiGG, VMH, KEGG or MetaCyc, so a group may be only a fragment of its pathway.

- 2-Hydroxydihydrodaidzein + NADP+ → 2-Hydroxydaidzein + H+ + NADPH in the cytosol. 2-hydroxy-2,3-dihydrodaidzein:NADP+ 2-oxidoreductase, encoded by WP_002513171.1.
- 2-Hydroxydaidzein + H+ + NADPH → 2-Hydroxydihydrodaidzein + NADP+ in the cytosol. 2-hydroxy-2,3-dihydrodaidzein:NADP+ 2-oxidoreductase, encoded by WP_002513171.1.
- 2,7-Dihydroxy-4-methoxyisoflavanone → Formononetin + H2O in the cytosol. 2,7-dihydroxy-4-methoxyisoflavanone hydro-lyase, encoded by WP_002894164.1.
- Formononetin + H2O → 2,7-Dihydroxy-4-methoxyisoflavanone in the cytosol. 2,7-dihydroxy-4-methoxyisoflavanone hydro-lyase, encoded by WP_002894164.1.
- 2-Hydroxy-2,3-dihydrogenistein → Genistein + H2O in the cytosol. 2-hydroxy-2,3-dihydrogenistein hydro-lyase (genistein-forming), encoded by WP_002894164.1.
- Genistein + H2O → 2-Hydroxy-2,3-dihydrogenistein in the cytosol. 2-hydroxy-2,3-dihydrogenistein hydro-lyase (genistein-forming), encoded by WP_002894164.1.
- 2,7,4-Trihydroxyisoflavanone → Daidzein + H2O in the cytosol. 2,7,4-trihydroxyisoflavanone hydro-lyase (daidzein-forming), encoded by WP_002894164.1.
- Daidzein + H2O → 2,7,4-Trihydroxyisoflavanone in the cytosol. 2,7,4-trihydroxyisoflavanone hydro-lyase (daidzein-forming), encoded by WP_002894164.1.